Cysteine Metabolism in an organism or community that the file does not name
Subsystem of SRR9274669.asm1 (Gibbons-Lab/2021_microbiome_course_data), a genome-scale metabolic model of an organism or community that the file does not name. It holds 17 reactions and 27 genes.
The model file names no subsystems; reactions are grouped by the subsystem or pathway that their identifiers have in BiGG, VMH, KEGG or MetaCyc, so a group may be only a fragment of its pathway.

reaction | equation | compartment | EC | gene rule | PMID
3SALATAi: 3-sulfino-alanine transaminase (irreversible) | 3-Sulfino-L-alanine + 2-Oxoglutarate + H+ <-> 3-Sulfinopyruvate + L-Glutamate | cytosol | 2.6.1.1 | k141_200_16 or k141_55_27 | -
AMPTASECG: Alanyl aminopeptidase (cys-gly) | Cys Gly + H2O -> L-Cysteine + Glycine | cytosol | 3.4.11.1, 3.4.11.2, 3.4.11.23, 3.4.13.-, 3.4.13.18 | k141_108_22 or k141_137_2 or k141_187_4 or (k141_207_30 and k141_73_13) | -
CYSDS: Cysteine Desulfhydrase | L-Cysteine + H2O -> Hydrogen sulfide + Ammonium + Pyruvate | cytosol | 4.4.1.1, 4.4.1.28, 4.4.1.8 | k141_106_10 or k141_110_24 or k141_200_37 or k141_231_3 | -
CYSS: Cysteine synthase | O-Acetyl-L-serine + Hydrogen sulfide -> Acetate + L-Cysteine + H+ | cytosol | 2.5.1.47, 2.5.1.65 | k141_110_24 or k141_209_148 or k141_249_9 | -
CYSDSF: Cysteine desulfurase | L-Cysteine <-> L-Alanine + Sulfur | cytosol | - | k141_92_30 | -
CYSTA: Cysteine transaminase | 2-Oxoglutarate + L-Cysteine -> L-Glutamate + Mercaptopyruvate | cytosol | 2.6.1.1, 2.6.1.3 | k141_200_16 or k141_247_24 or k141_55_27 | -
CYSS_2: Cysteine synthase | O-Acetyl-L-serine + Hydrogen sulfide -> Acetate + L-Cysteine + H+ | cytosol | 2.5.1.47, 2.5.1.65 | k141_209_148 | -
ASPA2 | 3-Sulfino-L-alanine + 2-Oxoglutarate + H+ -> 3-Sulfinopyruvate + L-Glutamate | cytosol | - | k141_55_27 | -
SADT2: Sulfate adenyltransferase | ATP + GTP + H2O + Sulfate -> Adenosine 5'-phosphosulfate + GDP + Phosphate + Diphosphate | cytosol | 2.7.7.4 | k141_135_11 and k141_135_12 | -
ADSK: Adenylyl-sulfate kinase | Adenosine 5'-phosphosulfate + ATP -> ADP + H+ + 3'-Phosphoadenylyl sulfate | cytosol | 2.7.1.25 | k141_135_11 or k141_135_13 or (k141_135_11 and k141_135_12) | -
PAPSR: Phosphoadenylyl-sulfate reductase (thioredoxin) | 3'-Phosphoadenylyl sulfate + Reduced thioredoxin -> 2 H+ + Adenosine 3',5'-bisphosphate + Sulfite + Oxidized thioredoxin | cytosol | 1.8.4.8 | k141_146_2 or k141_262_75 or k141_71_14 | -
BPNT: 3',5'-bisphosphate nucleotidase | H2O + Adenosine 3',5'-bisphosphate -> AMP + Phosphate | cytosol | 3.1.3.7, 3.1.3.97 | k141_135_15 | -
SULR: Sulfite reductase (NADPH2) | 5 H+ + 3 NADPH + Sulfite -> 3 H2O + Hydrogen sulfide + 3 NADP+ | cytosol | 1.8.1.2 | k141_186_27 or k141_249_77 | -
SERAT: Serine O-acetyltransferase | Acetyl-CoA + L-Serine <-> O-Acetyl-L-serine + CoA | cytosol | 2.3.1.30 | k141_36_12 or k141_67_7 | -
AHSERL4: Cysteine synthase  Thiosulfate | O-Acetyl-L-serine + Reduced thioredoxin + Thiosulfate -> Acetate + L-Cysteine + H+ + Sulfite + Oxidized thioredoxin | cytosol | 2.5.1.47, 2.5.1.49, 4.2.99.8 | k141_110_24 or k141_209_148 | -
SLCYSS: O-acetyl-L-serine sulfhydrylase | O-Acetyl-L-serine + Thiosulfate -> Acetate + S-Sulfo-L-cysteine | cytosol | 2.5.1.47 | k141_209_148 or k141_91_19 | -
SCYSSL: S-sulfo-L-cysteine sulfite lyase | 2 Reduced glutathione + S-Sulfo-L-cysteine -> L-Cysteine + Oxidized glutathione + H+ + Sulfite | cytosol | - | - | -